A KEGG organism pathway
Organism: Sinorhizobium meliloti AK83 (Prokaryotes > Bacteria > Alphaproteobacteria > Sinorhizobium)
The steps and any description are KEGG's general ones. This genome's genes are matched to them by orthology.

Reactions:
* UDP-N-acetyl-alpha-D-glucosamine => UDP-N-acetyl-3-(1-carboxyvinyl)-D-glucosamine. Phosphoenolpyruvate + UDP-N-acetyl-alpha-D-glucosamine <=> UDP-N-acetyl-3-(1-carboxyvinyl)-D-glucosamine + Orthophosphate (R00660, EC 2.5.1.7). Catalysed by UDP-N-acetylglucosamine 1-carboxyvinyltransferase: Sinme_0298.
* UDP-N-acetyl-3-(1-carboxyvinyl)-D-glucosamine => UDP-N-acetylmuramate. UDP-N-acetylmuramate + NAD+ <=> UDP-N-acetyl-3-(1-carboxyvinyl)-D-glucosamine + NADH + H+ (R03191, EC 1.3.1.98). Catalysed by UDP-N-acetylmuramate dehydrogenase: Sinme_2154.
* UDP-N-acetylmuramate => UDP-N-acetylmuramoyl-L-alanine. ATP + UDP-N-acetylmuramate + L-Alanine <=> ADP + Orthophosphate + UDP-N-acetylmuramoyl-L-alanine (R03193, EC 6.3.2.8). Catalysed by UDP-N-acetylmuramate--alanine ligase: Sinme_2155.
* UDP-N-acetylmuramoyl-L-alanine => UDP-N-acetylmuramoyl-L-alanyl-D-glutamate. ATP + UDP-N-acetylmuramoyl-L-alanine + D-Glutamate <=> ADP + Orthophosphate + UDP-N-acetylmuramoyl-L-alanyl-D-glutamate (R02783, EC 6.3.2.9). Catalysed by UDP-N-acetylmuramoylalanine--D-glutamate ligase: Sinme_2158.
* UDP-N-acetylmuramoyl-L-alanyl-gamma-D-glutamyl-L-lysine + D-Alanyl-D-alanine => UDPMurNAc(oyl-L-Ala-D-gamma-Glu-L-Lys-D-Ala-D-Ala). ATP + UDP-N-acetylmuramoyl-L-alanyl-gamma-D-glutamyl-L-lysine + D-Alanyl-D-alanine <=> ADP + Orthophosphate + UDPMurNAc(oyl-L-Ala-D-gamma-Glu-L-Lys-D-Ala-D-Ala) (R04573, EC 6.3.2.10). Catalysed by UDP-N-acetylmuramoyl-tripeptide--D-alanyl-D-alanine ligase: Sinme_2160.
* UDPMurNAc(oyl-L-Ala-D-gamma-Glu-L-Lys-D-Ala-D-Ala) + di-trans,poly-cis-Undecaprenyl phosphate => MurAc(oyl-L-Ala-D-gamma-Glu-L-Lys-D-Ala-D-Ala)-diphospho-undecaprenol. UDPMurNAc(oyl-L-Ala-D-gamma-Glu-L-Lys-D-Ala-D-Ala) + di-trans,poly-cis-Undecaprenyl phosphate <=> UMP + MurAc(oyl-L-Ala-D-gamma-Glu-L-Lys-D-Ala-D-Ala)-diphospho-undecaprenol (R05629, EC 2.7.8.13). Catalysed by phospho-N-acetylmuramoyl-pentapeptide-transferase: Sinme_2159.
* MurAc(oyl-L-Ala-D-gamma-Glu-L-Lys-D-Ala-D-Ala)-diphospho-undecaprenol => Undecaprenyl-diphospho-N-acetylmuramoyl-(N-acetylglucosamine)-L-alanyl-gamma-D-glutamyl-L-lysyl-D-alanyl-D-alanine. MurAc(oyl-L-Ala-D-gamma-Glu-L-Lys-D-Ala-D-Ala)-diphospho-undecaprenol + UDP-N-acetyl-alpha-D-glucosamine <=> Undecaprenyl-diphospho-N-acetylmuramoyl-(N-acetylglucosamine)-L-alanyl-gamma-D-glutamyl-L-lysyl-D-alanyl-D-alanine + UDP (R05662, EC 2.4.1.227). Catalysed by UDP-N-acetylglucosamine--N-acetylmuramyl-(pentapeptide) pyrophosphoryl-undecaprenol N-acetylglucosamine transferase: Sinme_2156.
* UDP-N-acetylmuramoyl-L-alanyl-D-glutamate => UDP-N-acetylmuramoyl-L-alanyl-gamma-D-glutamyl-meso-2,6-diaminopimelate. ATP + UDP-N-acetylmuramoyl-L-alanyl-D-glutamate + meso-2,6-Diaminoheptanedioate <=> ADP + Orthophosphate + UDP-N-acetylmuramoyl-L-alanyl-gamma-D-glutamyl-meso-2,6-diaminopimelate (R02788, EC 6.3.2.13). Catalysed by UDP-N-acetylmuramoyl-L-alanyl-D-glutamate--2,6-diaminopimelate ligase: Sinme_2161.
* UDP-N-acetylmuramoyl-L-alanyl-gamma-D-glutamyl-meso-2,6-diaminopimelate + D-Alanyl-D-alanine => UDP-N-acetylmuramoyl-L-alanyl-D-glutamyl-6-carboxy-L-lysyl-D-alanyl-D-alanine. ATP + UDP-N-acetylmuramoyl-L-alanyl-gamma-D-glutamyl-meso-2,6-diaminopimelate + D-Alanyl-D-alanine <=> ADP + Orthophosphate + UDP-N-acetylmuramoyl-L-alanyl-D-glutamyl-6-carboxy-L-lysyl-D-alanyl-D-alanine (R04617, EC 6.3.2.10). Catalysed by UDP-N-acetylmuramoyl-tripeptide--D-alanyl-D-alanine ligase: Sinme_2160.
* UDP-N-acetylmuramoyl-L-alanyl-D-glutamyl-6-carboxy-L-lysyl-D-alanyl-D-alanine + di-trans,poly-cis-Undecaprenyl phosphate => Undecaprenyl-diphospho-N-acetylmuramoyl-L-alanyl-D-glutamyl-meso-2,6-diaminopimeloyl-D-alanyl-D-alanine. UDP-N-acetylmuramoyl-L-alanyl-D-glutamyl-6-carboxy-L-lysyl-D-alanyl-D-alanine + di-trans,poly-cis-Undecaprenyl phosphate <=> UMP + Undecaprenyl-diphospho-N-acetylmuramoyl-L-alanyl-D-glutamyl-meso-2,6-diaminopimeloyl-D-alanyl-D-alanine (R05630, EC 2.7.8.13). Catalysed by phospho-N-acetylmuramoyl-pentapeptide-transferase: Sinme_2159.
* Undecaprenyl-diphospho-N-acetylmuramoyl-L-alanyl-D-glutamyl-meso-2,6-diaminopimeloyl-D-alanyl-D-alanine => Undecaprenyl-diphospho-N-acetylmuramoyl-(N-acetylglucosamine)-L-alanyl-D-glutamyl-meso-2,6-diaminopimeloyl-D-alanyl-D-alanine. Undecaprenyl-diphospho-N-acetylmuramoyl-L-alanyl-D-glutamyl-meso-2,6-diaminopimeloyl-D-alanyl-D-alanine + UDP-N-acetyl-alpha-D-glucosamine <=> Undecaprenyl-diphospho-N-acetylmuramoyl-(N-acetylglucosamine)-L-alanyl-D-glutamyl-meso-2,6-diaminopimeloyl-D-alanyl-D-alanine + UDP (R05032, EC 2.4.1.227). Catalysed by UDP-N-acetylglucosamine--N-acetylmuramyl-(pentapeptide) pyrophosphoryl-undecaprenol N-acetylglucosamine transferase: Sinme_2156.
* UDP-N-acetyl-3-(1-carboxyvinyl)-D-glucosamine => UDP-N-acetylmuramate. UDP-N-acetylmuramate + NADP+ <=> UDP-N-acetyl-3-(1-carboxyvinyl)-D-glucosamine + NADPH + H+ (R03192, EC 1.3.1.98). Catalysed by UDP-N-acetylmuramate dehydrogenase: Sinme_2154.
* D-Alanine <=> D-Alanyl-D-alanine. ATP + 2 D-Alanine <=> ADP + Orthophosphate + D-Alanyl-D-alanine (R01150, EC 6.3.2.4). Catalysed by D-alanine-D-alanine ligase: Sinme_2151, Sinme_6427, Sinme_6429, Sinme_6632, Sinme_6709.
* trans,trans-Farnesyl diphosphate => di-trans,poly-cis-Undecaprenyl diphosphate. trans,trans-Farnesyl diphosphate + 8 Isopentenyl diphosphate <=> di-trans,poly-cis-Undecaprenyl diphosphate + 8 Diphosphate (R06447, EC 2.5.1.31). Catalysed by undecaprenyl diphosphate synthase: Sinme_1302.
* di-trans,poly-cis-Undecaprenyl diphosphate => di-trans,poly-cis-Undecaprenyl phosphate. di-trans,poly-cis-Undecaprenyl diphosphate + H2O <=> di-trans,poly-cis-Undecaprenyl phosphate + Orthophosphate (R05627, EC 3.6.1.27). Catalysed by undecaprenyl-diphosphatase: Sinme_3658.

Other genes on the map:
* Sinme_3263: Monofunctional biosynthetic peptidoglycan transglycosylase [K03814; EC 2.4.99.28]
* Sinme_0721: penicillin-binding protein, 1A family [K05366; EC 2.4.99.28, 3.4.16.4]
* Sinme_1122: penicillin-binding protein, 1A family [K05366; EC 2.4.99.28, 3.4.16.4]
* Sinme_3508: penicillin-binding protein, 1A family [K05366; EC 2.4.99.28, 3.4.16.4]
* Sinme_5561: penicillin-binding protein, 1A family [K05366; EC 2.4.99.28, 3.4.16.4]
* Sinme_4904: penicillin-binding protein 1C [K05367; EC 2.4.99.28]
* Sinme_2157: cell division protein FtsW [K03588; EC 2.4.99.28]
* Sinme_2162: Peptidoglycan glycosyltransferase [K03587; EC 3.4.16.4]
* Sinme_0600: Serine-type D-Ala-D-Ala carboxypeptidase [K07258; EC 3.4.16.4]
* Sinme_1210: Serine-type D-Ala-D-Ala carboxypeptidase [K07258; EC 3.4.16.4]
* Sinme_1504: Serine-type D-Ala-D-Ala carboxypeptidase [K07258; EC 3.4.16.4]

This pathway is Peptidoglycan biosynthesis - Sinorhizobium meliloti AK83.
KEGG pathway smk00550
Class: Metabolism > Glycan biosynthesis and metabolism
